Enterococcus_faecalis_ATCC_19433_SEED_model (Waschina/gapseqEval): Methane metabolism
Organism: Enterococcus faecalis ATCC 19433 = NBRC 100480
3 reactions and 4 genes.
The model file names no subsystems; reactions are grouped by the subsystem or pathway that their identifiers have in BiGG, VMH, KEGG or MetaCyc, so a group may be only a fragment of its pathway.

1. ATP:D-fructose-6-phosphate 1-phosphotransferase (rxn00545_c0), EC 2.7.1.11
   ATP + D-fructose-6-phosphate <=> ADP + H+ + D-fructose-1,6-bisphosphate  (cytosol_0)
   Genes: fig|1169286.3.peg.915 or fig|1169286.3.peg.627

2. D-Fructose-1,6-bisphosphate 1-phosphohydrolase (rxn00549_c0), EC 3.1.3.11
   H2O + D-fructose-1,6-bisphosphate => Phosphate + D-fructose-6-phosphate  (cytosol_0)
   Genes: fig|1169286.3.peg.1299

3. D fructose 1 6 bisphosphate D glyceraldehyde 3 phosphate lyase glycerone phosphate forming (rxn00786_c0), EC 4.1.2.13
   D-fructose-1,6-bisphosphate <=> Glycerone-phosphate + Glyceraldehyde3-phosphate  (cytosol_0)
   Genes: fig|1169286.3.peg.1035